# Purine metabolism - Jeongeupia sp. USM3
KEGG pathway jeu00230
Organism: Jeongeupia sp. USM3 (Prokaryotes > Bacteria > Betaproteobacteria > Jeongeupia)
Projected from a reference pathway through KEGG orthologs, so not all of it need apply to this organism.
Only part of this genome's gene assignments is listed here.
Class: Metabolism > Nucleotide metabolism

## De novo purine biosynthesis, PRPP + glutamine => IMP (module M00048, complete in this genome)
1) 5-Phospho-alpha-D-ribose 1-diphosphate + L-Glutamine => 5-Phosphoribosylamine. 5-Phosphoribosylamine + Diphosphate + L-Glutamate <=> L-Glutamine + 5-Phospho-alpha-D-ribose 1-diphosphate + H2O (R01072, EC 2.4.2.14). Catalysed by amidophosphoribosyltransferase: BJP62_01275.
2) 5-Phosphoribosylamine => 5'-Phosphoribosylglycinamide. ATP + 5-Phosphoribosylamine + Glycine <=> ADP + Orthophosphate + 5'-Phosphoribosylglycinamide (R04144, EC 6.3.4.13). Catalysed by phosphoribosylamine---glycine ligase: BJP62_13890.
3) 5'-Phosphoribosylglycinamide => 5'-Phosphoribosyl-N-formylglycinamide. 10-Formyltetrahydrofolate + 5'-Phosphoribosylglycinamide <=> Tetrahydrofolate + 5'-Phosphoribosyl-N-formylglycinamide (R04325, EC 2.1.2.2). Catalysed by phosphoribosylglycinamide formyltransferase 1: BJP62_13065. Alternatively: Formate + ATP + 5'-Phosphoribosylglycinamide <=> ADP + Orthophosphate + 5'-Phosphoribosyl-N-formylglycinamide (R06974, EC 6.3.1.21). Catalysed by phosphoribosylglycinamide formyltransferase 2: BJP62_03285.
4) 5'-Phosphoribosyl-N-formylglycinamide => 2-(Formamido)-N1-(5'-phosphoribosyl)acetamidine. ATP + 5'-Phosphoribosyl-N-formylglycinamide + L-Glutamine + H2O <=> ADP + Orthophosphate + 2-(Formamido)-N1-(5'-phosphoribosyl)acetamidine + L-Glutamate (R04463, EC 6.3.5.3). Catalysed by phosphoribosylformylglycinamidine synthase: BJP62_06210.
5) 2-(Formamido)-N1-(5'-phosphoribosyl)acetamidine => Aminoimidazole ribotide. ATP + 2-(Formamido)-N1-(5'-phosphoribosyl)acetamidine <=> ADP + Orthophosphate + Aminoimidazole ribotide (R04208, EC 6.3.3.1). Catalysed by phosphoribosylformylglycinamidine cyclo-ligase: BJP62_13060.
6) Aminoimidazole ribotide => 5-Carboxyamino-1-(5-phospho-D-ribosyl)imidazole. ATP + Aminoimidazole ribotide + HCO3- <=> ADP + Orthophosphate + 5-Carboxyamino-1-(5-phospho-D-ribosyl)imidazole (R07404, EC 6.3.4.18). Catalysed by 5-(carboxyamino)imidazole ribonucleotide synthase: BJP62_11935.
7) 5-Carboxyamino-1-(5-phospho-D-ribosyl)imidazole <=> 1-(5-Phospho-D-ribosyl)-5-amino-4-imidazolecarboxylate (R07405, EC 5.4.99.18). Catalysed by 5-(carboxyamino)imidazole ribonucleotide mutase: BJP62_11945.
8) 1-(5-Phospho-D-ribosyl)-5-amino-4-imidazolecarboxylate <=> 1-(5'-Phosphoribosyl)-5-amino-4-(N-succinocarboxamide)-imidazole. ATP + 1-(5-Phospho-D-ribosyl)-5-amino-4-imidazolecarboxylate + L-Aspartate <=> ADP + Orthophosphate + 1-(5'-Phosphoribosyl)-5-amino-4-(N-succinocarboxamide)-imidazole (R04591, EC 6.3.2.6). Catalysed by phosphoribosylaminoimidazole-succinocarboxamide synthase: BJP62_11915.
9) 1-(5'-Phosphoribosyl)-5-amino-4-(N-succinocarboxamide)-imidazole <=> 1-(5'-Phosphoribosyl)-5-amino-4-imidazolecarboxamide. 1-(5'-Phosphoribosyl)-5-amino-4-(N-succinocarboxamide)-imidazole <=> Fumarate + 1-(5'-Phosphoribosyl)-5-amino-4-imidazolecarboxamide (R04559, EC 4.3.2.2). Catalysed by adenylosuccinate lyase: BJP62_14600.
10) 1-(5'-Phosphoribosyl)-5-amino-4-imidazolecarboxamide => 1-(5'-Phosphoribosyl)-5-formamido-4-imidazolecarboxamide. 10-Formyltetrahydrofolate + 1-(5'-Phosphoribosyl)-5-amino-4-imidazolecarboxamide <=> Tetrahydrofolate + 1-(5'-Phosphoribosyl)-5-formamido-4-imidazolecarboxamide (R04560, EC 2.1.2.3). Catalysed by phosphoribosylaminoimidazolecarboxamide formyltransferase / IMP cyclohydrolase: BJP62_13880.
11) 1-(5'-Phosphoribosyl)-5-formamido-4-imidazolecarboxamide <=> IMP. IMP + H2O <=> 1-(5'-Phosphoribosyl)-5-formamido-4-imidazolecarboxamide (R01127, EC 3.5.4.10). Catalysed by phosphoribosylaminoimidazolecarboxamide formyltransferase / IMP cyclohydrolase: BJP62_13880.

## Guanine ribonucleotide biosynthesis, IMP => GDP,GTP (module M00050, complete in this genome)
1) IMP => Xanthosine 5'-phosphate. IMP + NAD+ + H2O <=> Xanthosine 5'-phosphate + NADH + H+ (R01130, EC 1.1.1.205). Catalysed by IMP dehydrogenase: BJP62_03420.
2) Xanthosine 5'-phosphate => GMP. ATP + Xanthosine 5'-phosphate + Ammonia <=> AMP + Diphosphate + GMP (R01230, EC 6.3.5.2). Catalysed by GMP synthase (glutamine-hydrolysing): BJP62_00785, BJP62_05680. Alternatively: ATP + Xanthosine 5'-phosphate + L-Glutamine + H2O <=> AMP + Diphosphate + GMP + L-Glutamate (R01231, EC 6.3.5.2). Catalysed by GMP synthase (glutamine-hydrolysing): BJP62_00785, BJP62_05680.
3) GMP <=> GDP. ATP + GMP <=> ADP + GDP (R00332, EC 2.7.4.8). Catalysed by guanylate kinase: BJP62_08405.
4) GDP <=> GTP. ATP + GDP <=> ADP + GTP (R00330, EC 2.7.4.6). Catalysed by nucleoside-diphosphate kinase: BJP62_03395.

## Adenine ribonucleotide biosynthesis, IMP => ADP,ATP (module M00049, complete in this genome)
1) IMP => N6-(1,2-Dicarboxyethyl)-AMP. GTP + IMP + L-Aspartate <=> GDP + Orthophosphate + N6-(1,2-Dicarboxyethyl)-AMP (R01135, EC 6.3.4.4). Catalysed by adenylosuccinate synthase: BJP62_03320.
2) N6-(1,2-Dicarboxyethyl)-AMP => AMP. N6-(1,2-Dicarboxyethyl)-AMP <=> Fumarate + AMP (R01083, EC 4.3.2.2). Catalysed by adenylosuccinate lyase: BJP62_14600.
3) AMP <=> ADP. ATP + AMP <=> 2 ADP (R00127, EC 2.7.4.3). Catalysed by adenylate kinase: BJP62_14645.
4) ADP <=> ATP. ATP + NDP <=> ADP + Nucleoside triphosphate (R00331, EC 2.7.4.6). Catalysed by nucleoside-diphosphate kinase: BJP62_03395.

## Deoxyribonucleotide biosynthesis, ADP/GDP/CDP/UDP => dATP/dGTP/dCTP/dUTP (module M00053, complete in this genome)
1) ADP => dADP. dADP + Thioredoxin disulfide + H2O <=> Thioredoxin + ADP (R02017, EC 1.17.4.1). Catalysed by ribonucleoside-diphosphate reductase alpha chain: BJP62_04755; ribonucleoside-diphosphate reductase beta chain: BJP62_04740.
2) dADP <=> dATP. ATP + dADP <=> ADP + dATP (R01137, EC 2.7.4.6). Catalysed by nucleoside-diphosphate kinase: BJP62_03395.
3) New starting compound: GDP => dGDP. dGDP + Thioredoxin disulfide + H2O <=> GDP + Thioredoxin (R02019, EC 1.17.4.1). Catalysed by ribonucleoside-diphosphate reductase alpha chain: BJP62_04755; ribonucleoside-diphosphate reductase beta chain: BJP62_04740.
4) dGDP <=> dGTP. ATP + dGDP <=> ADP + dGTP (R01857, EC 2.7.4.6). Catalysed by nucleoside-diphosphate kinase: BJP62_03395.
5) New starting compound: CDP => dCDP. dCDP + Thioredoxin disulfide + H2O <=> Thioredoxin + CDP (R02024, EC 1.17.4.1). Catalysed by ribonucleoside-diphosphate reductase alpha chain: BJP62_04755; ribonucleoside-diphosphate reductase beta chain: BJP62_04740.
6) dCDP => dCTP. ATP + dCDP <=> ADP + dCTP (R02326, EC 2.7.4.6). Catalysed by nucleoside-diphosphate kinase: BJP62_03395.
7) New starting compound: UDP => dUDP. dUDP + Thioredoxin disulfide + H2O <=> Thioredoxin + UDP (R02018, EC 1.17.4.1). Catalysed by ribonucleoside-diphosphate reductase alpha chain: BJP62_04755; ribonucleoside-diphosphate reductase beta chain: BJP62_04740.
8) dUDP => dUTP. ATP + dUDP <=> ADP + dUTP (R02331, EC 2.7.4.6). Catalysed by nucleoside-diphosphate kinase: BJP62_03395.

## Adenine ribonucleotide degradation, AMP => Urate (module M00958, partly present)
1) AMP => IMP. Reaction R00181.
2) IMP => Inosine. IMP + H2O <=> Inosine + Orthophosphate (R01126, EC 3.1.3.5). Catalysed by 5'-nucleotidase: BJP62_09640; 5'-nucleotidase: BJP62_04135; 5'/3'-nucleotidase: BJP62_02375.
3) From the substrate of step 1: AMP => Adenosine. AMP + H2O <=> Adenosine + Orthophosphate (R00183, EC 3.1.3.5). Catalysed by 5'-nucleotidase: BJP62_09640; 5'-nucleotidase: BJP62_04135; 5'/3'-nucleotidase: BJP62_02375.
4) Adenosine => Inosine. Adenosine + H2O <=> Inosine + Ammonia (R01560, EC 3.5.4.4). Catalysed by purine-nucleoside/S-methyl-5'-thioadenosine phosphorylase / adenosine deaminase: BJP62_15390.
5) Inosine <=> Hypoxanthine. Inosine + Orthophosphate <=> Hypoxanthine + alpha-D-Ribose 1-phosphate (R01863, EC 2.4.2.1). Catalysed by purine-nucleoside/S-methyl-5'-thioadenosine phosphorylase / adenosine deaminase: BJP62_15390; purine/pyrimidine-nucleoside phosphorylase: BJP62_04595.
6) Hypoxanthine => Xanthine. Reaction R01768 or R01769.
7) Xanthine => Urate. Reaction R02103 or R02107.

## Guanine ribonucleotide degradation, GMP => Urate (module M00959, partly present)
1) GMP => Guanosine. GMP + H2O <=> Guanosine + Orthophosphate (R01227, EC 3.1.3.5). Catalysed by 5'-nucleotidase: BJP62_09640; 5'-nucleotidase: BJP62_04135; 5'/3'-nucleotidase: BJP62_02375.
2) Guanosine <=> Guanine. Guanosine + Orthophosphate <=> Guanine + alpha-D-Ribose 1-phosphate (R02147, EC 2.4.2.1). Catalysed by purine-nucleoside/S-methyl-5'-thioadenosine phosphorylase / adenosine deaminase: BJP62_15390; purine/pyrimidine-nucleoside phosphorylase: BJP62_04595.
3) Guanine => Xanthine. Reaction R01676.
4) Xanthine => Urate. Reaction R02103 or R02107.

## Further reactions
- D-Ribose 5-phosphate => 5-Phospho-alpha-D-ribose 1-diphosphate. ATP + D-Ribose 5-phosphate <=> AMP + 5-Phospho-alpha-D-ribose 1-diphosphate (R01049, EC 2.7.6.1). Catalysed by ribose-phosphate pyrophosphokinase: BJP62_12645.
- 1-(5'-Phosphoribosyl)-5-amino-4-imidazolecarboxamide <=> 5-Amino-4-imidazolecarboxyamide. 1-(5'-Phosphoribosyl)-5-amino-4-imidazolecarboxamide + Diphosphate <=> 5-Amino-4-imidazolecarboxyamide + 5-Phospho-alpha-D-ribose 1-diphosphate (R04378, EC 2.4.2.7). Catalysed by adenine phosphoribosyltransferase: BJP62_00760.
- AMP => Adenine. AMP + H2O <=> Adenine + D-Ribose 5-phosphate (R00182, EC 3.2.2.4). Catalysed by AMP nucleosidase: BJP62_09790.
- Adenine => Hypoxanthine. Adenine + H2O <=> Hypoxanthine + Ammonia (R01244, EC 3.5.4.2). Catalysed by adenine deaminase: BJP62_11240.
- Hypoxanthine => IMP. IMP + Diphosphate <=> Hypoxanthine + 5-Phospho-alpha-D-ribose 1-diphosphate (R01132, EC 2.4.2.8). Catalysed by hypoxanthine phosphoribosyltransferase: BJP62_00765.
- dAMP <=> dADP. ATP + dAMP <=> ADP + dADP (R01547, EC 2.7.4.3). Catalysed by adenylate kinase: BJP62_14645.
- dAMP <=> Deoxyadenosine. dAMP + H2O <=> Deoxyadenosine + Orthophosphate (R02088, EC 3.1.3.5). Catalysed by 5'-nucleotidase: BJP62_09640; 5'-nucleotidase: BJP62_04135; 5'/3'-nucleotidase: BJP62_02375.
- AMP <=> Adenine. AMP + Diphosphate <=> Adenine + 5-Phospho-alpha-D-ribose 1-diphosphate (R00190, EC 2.4.2.7). Catalysed by adenine phosphoribosyltransferase: BJP62_00760.
- Adenosine <=> AMP. ATP + Adenosine <=> ADP + AMP (R00185, EC 2.7.1.20). Catalysed by adenosine kinase: BJP62_11890.
- Adenosine <=> Adenine. Adenosine + Orthophosphate <=> Adenine + alpha-D-Ribose 1-phosphate (R01561, EC 2.4.2.1). Catalysed by purine-nucleoside/S-methyl-5'-thioadenosine phosphorylase / adenosine deaminase: BJP62_15390; purine/pyrimidine-nucleoside phosphorylase: BJP62_04595.
- Xanthine => Xanthosine 5'-phosphate. Xanthosine 5'-phosphate + Diphosphate <=> Xanthine + 5-Phospho-alpha-D-ribose 1-diphosphate (R02142, EC 2.4.2.8). Catalysed by hypoxanthine phosphoribosyltransferase: BJP62_00765.
- Xanthosine 5'-phosphate => Xanthosine. Xanthosine 5'-phosphate + H2O <=> Xanthosine + Orthophosphate (R02719, EC 3.1.3.5). Catalysed by 5'-nucleotidase: BJP62_09640; 5'-nucleotidase: BJP62_04135; 5'/3'-nucleotidase: BJP62_02375.
- Xanthosine <=> Xanthine. Xanthosine + Orthophosphate <=> Xanthine + alpha-D-Ribose 1-phosphate (R02297, EC 2.4.2.1). Catalysed by purine/pyrimidine-nucleoside phosphorylase: BJP62_04595.
- P1,P4-Bis(5'-adenosyl)tetraphosphate => ADP. P1,P4-Bis(5'-adenosyl)tetraphosphate + H2O <=> 2 ADP (R00125, EC 3.6.1.41). Catalysed by bis(5'-nucleosyl)-tetraphosphatase (symmetrical): BJP62_14460.
- ATP => 3',5'-Cyclic AMP. ATP <=> 3',5'-Cyclic AMP + Diphosphate (R00089, EC 4.6.1.1). Catalysed by adenylate cyclase: BJP62_08240, BJP62_11120.
- ATP => dATP. ATP + Formate <=> dATP + CO2 + H2O (R11634, EC 1.1.98.6). Catalysed by ribonucleoside-triphosphate reductase (formate): BJP62_10565.
- GMP => IMP. IMP + Ammonia + NADP+ <=> GMP + NADPH + H+ (R01134, EC 1.7.1.7). Catalysed by GMP reductase: BJP62_14895.
- Guanine => GMP. GMP + Diphosphate <=> Guanine + 5-Phospho-alpha-D-ribose 1-diphosphate (R01229, EC 2.4.2.8). Catalysed by hypoxanthine phosphoribosyltransferase: BJP62_00765.
- dGTP => dGMP. dGTP + H2O <=> dGMP + Diphosphate (R01855, EC 3.6.1.-). Catalysed by XTP/dITP diphosphohydrolase: BJP62_08445.
- dGMP <=> Deoxyguanosine. dGMP + H2O <=> Deoxyguanosine + Orthophosphate (R01968, EC 3.1.3.5). Catalysed by 5'-nucleotidase: BJP62_09640; 5'-nucleotidase: BJP62_04135; 5'/3'-nucleotidase: BJP62_02375.
- dGMP <=> dGDP. ATP + dGMP <=> ADP + dGDP (R02090, EC 2.7.4.8). Catalysed by guanylate kinase: BJP62_08405.
- N6-Succino-2-amino-2'-deoxyadenylate => dZMP. N6-Succino-2-amino-2'-deoxyadenylate <=> dZMP + Fumarate (R12851, EC 4.3.2.2). Catalysed by adenylosuccinate lyase: BJP62_14600.
- dZMP => dZDP. dZMP + ATP <=> dZDP + ADP (R12852, EC 2.7.4.8). Catalysed by guanylate kinase: BJP62_08405.
- dZDP => dZTP. dZDP + ATP <=> dZTP + ADP (R12853, EC 2.7.4.6). Catalysed by nucleoside-diphosphate kinase: BJP62_03395.
- dGTP => Deoxyguanosine. dGTP + H2O <=> Deoxyguanosine + Triphosphate (R01856, EC 3.1.5.1). Catalysed by dGTPase: BJP62_13340.
- GTP => Guanosine 3'-diphosphate 5'-triphosphate. ATP + GTP <=> AMP + Guanosine 3'-diphosphate 5'-triphosphate (R00429, EC 2.7.6.5). Catalysed by GTP pyrophosphokinase: BJP62_03185; GTP diphosphokinase / guanosine-3',5'-bis(diphosphate) 3'-diphosphatase: BJP62_08395.
- Guanosine 3'-diphosphate 5'-triphosphate <=> Guanosine 3',5'-bis(diphosphate). Guanosine 3'-diphosphate 5'-triphosphate + H2O <=> Guanosine 3',5'-bis(diphosphate) + Orthophosphate (R03409, EC 3.6.1.11, 3.6.1.40). Catalysed by exopolyphosphatase / guanosine-5'-triphosphate,3'-diphosphate pyrophosphatase: BJP62_14190.
- Guanosine 3',5'-bis(diphosphate) <=> GDP. Guanosine 3',5'-bis(diphosphate) + H2O <=> GDP + Diphosphate (R00336, EC 3.1.7.2). Catalysed by GTP diphosphokinase / guanosine-3',5'-bis(diphosphate) 3'-diphosphatase: BJP62_08395.
- GTP => 3',5'-Cyclic GMP. GTP <=> 3',5'-Cyclic GMP + Diphosphate (R00434, EC 4.6.1.1). Catalysed by adenylate cyclase: BJP62_08240, BJP62_11120.
- GTP => dGTP. GTP + Formate <=> dGTP + CO2 + H2O (R11633, EC 1.1.98.6). Catalysed by ribonucleoside-triphosphate reductase (formate): BJP62_10565.
- IDP <=> ITP. ATP + IDP <=> ADP + ITP (R00722, EC 2.7.4.6). Catalysed by nucleoside-diphosphate kinase: BJP62_03395.
- ITP => IMP. ITP + H2O <=> IMP + Diphosphate (R00720, EC 3.6.1.66). Catalysed by XTP/dITP diphosphohydrolase: BJP62_08445.
- ADP-ribose => D-Ribose 5-phosphate. ADP-ribose + H2O <=> AMP + D-Ribose 5-phosphate (R01054, EC 3.6.1.13, 3.6.1.-). Catalysed by ADP-ribose diphosphatase: BJP62_07285, BJP62_17515.
- alpha-D-Ribose 1-phosphate <=> D-Ribose 5-phosphate (R01057, EC 5.4.2.2). Catalysed by phosphoglucomutase: BJP62_15010; phosphomannomutase / phosphoglucomutase: BJP62_16485.
- XTP => Xanthosine 5'-phosphate. XTP + H2O <=> Xanthosine 5'-phosphate + Diphosphate (R02720, EC 3.6.1.66). Catalysed by XTP/dITP diphosphohydrolase: BJP62_08445.
- dIDP <=> dITP. ATP + dIDP <=> ADP + dITP (R03530, EC 2.7.4.6). Catalysed by nucleoside-diphosphate kinase: BJP62_03395.
- dITP => 2'-Deoxyinosine 5'-phosphate. dITP + H2O <=> 2'-Deoxyinosine 5'-phosphate + Diphosphate (R03531, EC 3.6.1.66). Catalysed by XTP/dITP diphosphohydrolase: BJP62_08445.
- 2',3'-Cyclic AMP => 3'-AMP. 2',3'-Cyclic AMP + H2O <=> 3'-AMP (R03537, EC 3.1.4.16). Catalysed by 2',3'-cyclic-nucleotide 2'-phosphodiesterase / 3'-nucleotidase: BJP62_16830.
- 3'-AMP => Adenosine. 3'-AMP + H2O <=> Adenosine + Orthophosphate (R01562, EC 3.1.3.6). Catalysed by 2',3'-cyclic-nucleotide 2'-phosphodiesterase / 3'-nucleotidase: BJP62_16830; 5'/3'-nucleotidase: BJP62_02375.
- 2',3'-Cyclic GMP => Guanosine 3'-phosphate. 2',3'-Cyclic GMP + H2O <=> Guanosine 3'-phosphate (R05135, EC 3.1.4.16). Catalysed by 2',3'-cyclic-nucleotide 2'-phosphodiesterase / 3'-nucleotidase: BJP62_16830.
- Guanosine 3'-phosphate => Guanosine. Guanosine 3'-phosphate + H2O <=> Guanosine + Orthophosphate (R02148, EC 3.1.3.6). Catalysed by 2',3'-cyclic-nucleotide 2'-phosphodiesterase / 3'-nucleotidase: BJP62_16830; 5'/3'-nucleotidase: BJP62_02375.
- Sulfate => Adenylyl sulfate. ATP + Sulfate <=> Diphosphate + Adenylyl sulfate (R00529, EC 2.7.7.4). Catalysed by sulfate adenylyltransferase subunit 1: BJP62_10505; sulfate adenylyltransferase subunit 2: BJP62_10500.

## Modules complete in this genome
- De novo purine biosynthesis, PRPP + glutamine => IMP (M00048)
- Adenine ribonucleotide biosynthesis, IMP => ADP,ATP (M00049)
- Guanine ribonucleotide biosynthesis, IMP => GDP,GTP (M00050)
- Deoxyribonucleotide biosynthesis, ADP/GDP/CDP/UDP => dATP/dGTP/dCTP/dUTP (M00053)
- PRPP biosynthesis, ribose-5P => PRPP (M00005)
